TrL1_transposed_filled_constrained (YahyaFarooqi/AntiGEM): Glycine and Serine Metabolism
Organism: Bacillus subtilis subsp. subtilis str. 168
4 reactions and 4 genes.
The model file names no subsystems; reactions are grouped by the subsystem or pathway that their identifiers have in BiGG, VMH, KEGG or MetaCyc, so a group may be only a fragment of its pathway.

1. Phosphoglycerate dehydrogenase, EC 1.1.1.95
   3-Phospho-D-glycerate + Nicotinamide adenine dinucleotide → 3-Phosphohydroxypyruvate + H+ + Nicotinamide adenine dinucleotide - reduced  (cytosol)
   Genes: serA
   Rhea 12644, 12643; KEGG R01513; MetaNetX MNXR102527

2. Phosphoserine transaminase, EC 2.6.1.52
   3-Phosphohydroxypyruvate + L-Glutamate → 2-Oxoglutarate + O-Phospho-L-serine  (cytosol)
   Genes: serC
   Rhea 14331, 14329; KEGG R04173; MetaNetX MNXR103225

3. Phosphoserine phosphatase (L-serine), EC 3.1.3.3
   H2O + O-Phospho-L-serine → Phosphate + L-Serine  (cytosol)
   Genes: rsbX
   Rhea 21208, 21211; KEGG R00582; MetaNetX MNXR103260

4. Glycine hydroxymethyltransferase, reversible, EC 2.1.2.1
   L-Serine + 5,6,7,8-Tetrahydrofolate → Glycine + H2O + 5,10-Methylenetetrahydrofolate  (cytosol)
   Genes: glyA
   Rhea 15481, 15483; KEGG R00945; MetaNetX MNXR100142

Genes: glyA, serC, rsbX, serA